bin.7.orig (franciscozorrilla/metaGEM): Alanine and Aspartate Metabolism
Organism: an organism or community that the file does not name
5 reactions and 6 genes.
The model file names no subsystems; reactions are grouped by the subsystem or pathway that their identifiers have in BiGG, VMH, KEGG or MetaCyc, so a group may be only a fragment of its pathway.

1. Alanine racemase (ALAR), EC 5.1.1.1
   L-Alanine <-> D-Alanine  (cytosol)
   Genes: NODE_1149_length_3360_cov_3_865356

2. L-alanine transaminase (ALATA_L), EC 2.6.1.2
   2-Oxoglutarate + L-Alanine <-> L-Glutamate + Pyruvate  (cytosol)
   Genes: NODE_1615_length_2674_cov_2_762123 or NODE_4207_length_1529_cov_2_598372

3. Aspartate transaminase (ASPTA), EC 2.6.1.1
   2-Oxoglutarate + L-Aspartate <-> L-Glutamate + Oxaloacetate  (cytosol)
   Genes: NODE_1615_length_2674_cov_2_762123 or NODE_2322_length_2135_cov_2_699038 or NODE_4207_length_1529_cov_2_598372

4. Asparagine synthase (glutamine-hydrolysing) (ASNS1), EC 6.3.5.4
   L-Aspartate + ATP + L-Glutamine + H2O -> AMP + L-Asparagine + L-Glutamate + H+ + Diphosphate  (cytosol)
   Genes: NODE_6775_length_1183_cov_1_601950

5. L-aspartate oxidase (ASPO1), EC 1.4.3.2
   L-Aspartate + H2O + O2 -> Hydrogen peroxide + Ammonium + Oxaloacetate  (cytosol)
   Genes: NODE_1152_length_3351_cov_3_575546

Genes: NODE_1149_length_3360_cov_3_865356, NODE_1615_length_2674_cov_2_762123, NODE_4207_length_1529_cov_2_598372, NODE_6775_length_1183_cov_1_601950, NODE_1152_length_3351_cov_3_575546, NODE_2322_length_2135_cov_2_699038